Organism: Homo sapiens
Category: Metabolite Pathway / Metabolic

Summary:
A triglyceride (TG, triacylglycerol, TAG, or triacylglyceride) is an ester derived from glycerol and three fatty acids. Triglycerides are the main constituents of body fat in humans and other animals, as well as vegetable fat. They are also present in the blood to enable the bidirectional transference of adipose fat and blood glucose from the liver, and are a major component of human skin oils. (Wikipedia) De novo biosynthesis of triglycerides is also known as the phosphatidic acid pathway, and it is mainly associated with the liver and adipose tissue. All membrane-localized enzymes are coloured dark green in the image. First, dihydroxyacetone phosphate (or glycerone phosphate) from glycolysis is used by the cytosolic enzyme glycerol-3-phosphate dehydrogenase [NAD(+)] to synthesize sn-glycerol 3-phosphate. Second, the mitochondrial outer membrane enzyme glycerol-3-phosphate acyltransferase esterifies an acyl-group to the sn-1 position of sn-glycerol 3-phosphate to form 1-acyl-sn-glycerol 3-phosphate (lysophosphatidic acid or LPA). The next three steps are localized to the endoplasmic reticulum membrane. The enzyme 1-acyl-sn-glycerol-3-phosphate acyltransferase converts LPA into phosphatidic acid (1,2-diacyl-sn-glycerol 3-phosphate) by esterifying an acyl-group to the sn-2 position of the glycerol backbone. Next, magnesium-dependent phosphatidate phosphatase catalyzes the conversion of phosphatidic acid into diacylglycerol. Last, the enzyme diacylglycerol O-acyltransferase synthesizes triacylglycerol from diacylglycerol and a fatty acyl-CoA.

Reactions:
1. NADH + Dihydroxyacetone phosphate + Hydrogen Ion => NAD + Glycerol 3-phosphate; enzyme: Glycerol-3-phosphate dehydrogenase [NAD(+)], cytoplasmic (GPD1)
2. Eicosadienoyl-CoA + Glycerol 3-phosphate => Coenzyme A + LPA(20:2(11Z,14Z)/0:0); enzyme: Glycerol-3-phosphate acyltransferase 1, mitochondrial (GPAM)
3. LPA(20:2(11Z,14Z)/0:0) + cis-Vaccenoyl-CoA => Coenzyme A + PA(20:2(11Z,14Z)/18:1(11Z)); enzyme: 1-acyl-sn-glycerol-3-phosphate acyltransferase alpha (AGPAT1)
4. Water + PA(20:2(11Z,14Z)/18:1(11Z)) => DG(20:2(11Z,14Z)/18:1(11Z)/0:0) + Phosphate; enzyme: Phosphatidate phosphatase LPIN1 (LPIN1)
5. Eicosapentaenoyl-CoA + DG(20:2(11Z,14Z)/18:1(11Z)/0:0) => TG(20:2(11Z,14Z)/18:1(11Z)/20:5(5Z,8Z,11Z,14Z,17Z)) + Coenzyme A; enzyme: Diacylglycerol O-acyltransferase 1 (DGAT1)

Linked pathways:
Glycolysis via Dihydroxyacetone phosphate

Proteins:
Glycerol-3-phosphate acyltransferase 1, mitochondrial (GPAM, Q9HCL2); Glycerol-3-phosphate dehydrogenase [NAD(+)], cytoplasmic (GPD1, P21695); 1-acyl-sn-glycerol-3-phosphate acyltransferase alpha (AGPAT1, Q99943); Diacylglycerol O-acyltransferase 1 (DGAT1, O75907); Phosphatidate phosphatase LPIN1 (LPIN1, Q14693)

Metabolites:
Coenzyme A; DG(20:2(11Z,14Z)/18:1(11Z)/0:0); Dihydroxyacetone phosphate; Eicosadienoyl-CoA; Eicosapentaenoyl-CoA; Glycerol 3-phosphate; Hydrogen Ion; LPA(20:2(11Z,14Z)/0:0); NAD; NADH; PA(20:2(11Z,14Z)/18:1(11Z)); Phosphate; TG(20:2(11Z,14Z)/18:1(11Z)/20:5(5Z,8Z,11Z,14Z,17Z)); Water; cis-Vaccenoyl-CoA

References:
PMID 18238778, PMID 21873652, PMID 16214399, PMID 8944226, PMID 24549054, PMID 7772607, PMID 14702039, PMID 17974005

Pathway: De Novo Triacylglycerol Biosynthesis TG(20:2(11Z,14Z)/18:1(11Z)/20:5(5Z,8Z,11Z,14Z,17Z)) (SMP0034586, PW035488)